A KEGG organism pathway
Organism: Acetobacter ascendens (Prokaryotes > Bacteria > Alphaproteobacteria > Acetobacter) (part 2 of 6)
The steps and any description are KEGG's general ones. This genome's genes are matched to them by orthology.

[Reaction sequence 10]
2) Formamidopyrimidine nucleoside triphosphate <=> 2,5-Diaminopyrimidine nucleoside triphosphate. Formamidopyrimidine nucleoside triphosphate + H2O <=> 2,5-Diaminopyrimidine nucleoside triphosphate + Formate (R05046, EC 3.5.4.16). Catalysed by GTP cyclohydrolase IA: A4S02_07315.
3) 2,5-Diaminopyrimidine nucleoside triphosphate <=> 2,5-Diamino-6-(5'-triphosphoryl-3',4'-trihydroxy-2'-oxopentyl)-amino-4-oxopyrimidine (R05048, EC 3.5.4.16). Catalysed by GTP cyclohydrolase IA: A4S02_07315.
4) 2,5-Diamino-6-(5'-triphosphoryl-3',4'-trihydroxy-2'-oxopentyl)-amino-4-oxopyrimidine <=> 7,8-Dihydroneopterin 3'-triphosphate. 7,8-Dihydroneopterin 3'-triphosphate + H2O <=> 2,5-Diamino-6-(5'-triphosphoryl-3',4'-trihydroxy-2'-oxopentyl)-amino-4-oxopyrimidine (R04639, EC 3.5.4.16). Catalysed by GTP cyclohydrolase IA: A4S02_07315.
5) 7,8-Dihydroneopterin 3'-triphosphate <=> 6-Carboxy-5,6,7,8-tetrahydropterin. 7,8-Dihydroneopterin 3'-triphosphate + H2O <=> 6-Carboxy-5,6,7,8-tetrahydropterin + Acetaldehyde + Triphosphate (R09959, EC 4.1.2.50). Catalysed by 6-pyruvoyltetrahydropterin/6-carboxytetrahydropterin synthase: A4S02_03735.
6) 6-Carboxy-5,6,7,8-tetrahydropterin <=> 7-Carboxy-7-carbaguanine. 6-Carboxy-5,6,7,8-tetrahydropterin <=> 7-Carboxy-7-carbaguanine + Ammonia (R10002, EC 4.3.99.3). Catalysed by 7-carboxy-7-deazaguanine synthase: A4S02_03745.
7) 7-Carboxy-7-carbaguanine <=> 7-Cyano-7-carbaguanine. 2 ATP + Ammonia + 7-Carboxy-7-carbaguanine <=> 2 AMP + 2 Diphosphate + 7-Cyano-7-carbaguanine (R09978, EC 6.3.4.20). Catalysed by 7-cyano-7-deazaguanine synthase: A4S02_03740.
8) 7-Cyano-7-carbaguanine <=> 7-Aminomethyl-7-carbaguanine. 7-Aminomethyl-7-carbaguanine + 2 NADP+ <=> 7-Cyano-7-carbaguanine + 2 NADPH + 2 H+ (R07605, EC 1.7.1.13). Catalysed by 7-cyano-7-deazaguanine reductase: A4S02_12810.

[Reaction sequence 11]
1) Phosphoenolpyruvate + D-Erythrose 4-phosphate <=> 2-Dehydro-3-deoxy-D-arabino-heptonate 7-phosphate. Phosphoenolpyruvate + D-Erythrose 4-phosphate + H2O <=> 2-Dehydro-3-deoxy-D-arabino-heptonate 7-phosphate + Orthophosphate (R01826, EC 2.5.1.54). Catalysed by 3-deoxy-7-phosphoheptulonate synthase: A4S02_07715.
2) 2-Dehydro-3-deoxy-D-arabino-heptonate 7-phosphate <=> 3-Dehydroquinate. 2-Dehydro-3-deoxy-D-arabino-heptonate 7-phosphate <=> 3-Dehydroquinate + Orthophosphate (R03083, EC 4.2.3.4). Catalysed by shikimate kinase / 3-dehydroquinate synthase: A4S02_01975.
3) 3-Dehydroquinate <=> 3-Dehydroshikimate. 3-Dehydroquinate <=> 3-Dehydroshikimate + H2O (R03084, EC 4.2.1.10). Catalysed by 3-dehydroquinate dehydratase II: A4S02_13260.
4) 3-Dehydroshikimate <=> Shikimate. Shikimate + NADP+ <=> 3-Dehydroshikimate + NADPH + H+ (R02413, EC 1.1.1.25). Catalysed by shikimate dehydrogenase: A4S02_02285.
5) Shikimate <=> Shikimate 3-phosphate. ATP + Shikimate <=> ADP + Shikimate 3-phosphate (R02412, EC 2.7.1.71). Catalysed by shikimate kinase / 3-dehydroquinate synthase: A4S02_01975.
6) Shikimate 3-phosphate <=> 5-O-(1-Carboxyvinyl)-3-phosphoshikimate. Phosphoenolpyruvate + Shikimate 3-phosphate <=> Orthophosphate + 5-O-(1-Carboxyvinyl)-3-phosphoshikimate (R03460, EC 2.5.1.19). Catalysed by 3-phosphoshikimate 1-carboxyvinyltransferase: A4S02_12490.
7) 5-O-(1-Carboxyvinyl)-3-phosphoshikimate <=> Chorismate. 5-O-(1-Carboxyvinyl)-3-phosphoshikimate <=> Chorismate + Orthophosphate (R01714, EC 4.2.3.5). Catalysed by chorismate synthase: A4S02_03720.

[Reaction sequence 12]
1) D-Fructose 6-phosphate <=> D-Glucosamine 6-phosphate. L-Glutamine + D-Fructose 6-phosphate <=> L-Glutamate + D-Glucosamine 6-phosphate (R00768, EC 2.6.1.16). Catalysed by glutamine---fructose-6-phosphate transaminase (isomerizing): A4S02_06300.
2) D-Glucosamine 6-phosphate <=> alpha-D-Glucosamine 1-phosphate. alpha-D-Glucosamine 1-phosphate <=> D-Glucosamine 6-phosphate (R02060, EC 5.4.2.10). Catalysed by phosphoglucosamine mutase: A4S02_11880.
3) alpha-D-Glucosamine 1-phosphate <=> N-Acetyl-alpha-D-glucosamine 1-phosphate. Acetyl-CoA + alpha-D-Glucosamine 1-phosphate <=> CoA + N-Acetyl-alpha-D-glucosamine 1-phosphate (R05332, EC 2.3.1.157). Catalysed by bifunctional UDP-N-acetylglucosamine pyrophosphorylase / glucosamine-1-phosphate N-acetyltransferase: A4S02_06295.
4) N-Acetyl-alpha-D-glucosamine 1-phosphate <=> UDP-N-acetyl-alpha-D-glucosamine. UTP + N-Acetyl-alpha-D-glucosamine 1-phosphate <=> Diphosphate + UDP-N-acetyl-alpha-D-glucosamine (R00416, EC 2.7.7.23). Catalysed by bifunctional UDP-N-acetylglucosamine pyrophosphorylase / glucosamine-1-phosphate N-acetyltransferase: A4S02_06295.
5) UDP-N-acetyl-alpha-D-glucosamine <=> UDP-N-acetyl-3-(1-carboxyvinyl)-D-glucosamine. Phosphoenolpyruvate + UDP-N-acetyl-alpha-D-glucosamine <=> UDP-N-acetyl-3-(1-carboxyvinyl)-D-glucosamine + Orthophosphate (R00660, EC 2.5.1.7). Catalysed by UDP-N-acetylglucosamine 1-carboxyvinyltransferase: A4S02_10220.
6) UDP-N-acetyl-3-(1-carboxyvinyl)-D-glucosamine <=> UDP-N-acetylmuramate. UDP-N-acetylmuramate + NAD+ <=> UDP-N-acetyl-3-(1-carboxyvinyl)-D-glucosamine + NADH + H+ (R03191, EC 1.3.1.98). Catalysed by UDP-N-acetylmuramate dehydrogenase: A4S02_07640. Alternatively: UDP-N-acetylmuramate + NADP+ <=> UDP-N-acetyl-3-(1-carboxyvinyl)-D-glucosamine + NADPH + H+ (R03192, EC 1.3.1.98). Catalysed by UDP-N-acetylmuramate dehydrogenase: A4S02_07640.

[Reaction sequence 13 (genes listed for only part of it)]
1) Oxaloacetate + Propanoyl-CoA <=> 2-Methylcitrate. 2-Methylcitrate + CoA <=> Propanoyl-CoA + Oxaloacetate + H2O (R00931, EC 2.3.3.5). Catalysed by 2-methylcitrate synthase: A4S02_10360.
2) 2-Methylcitrate <=> 2-Methyl-trans-aconitate. Reaction R11263. No gene is listed for this step.
3) 2-Methyl-trans-aconitate <=> (Z)-But-2-ene-1,2,3-tricarboxylate. Reaction R11264. No gene is listed for this step.
  Alternative to steps 2-3: 2-Methylcitrate <=> (Z)-But-2-ene-1,2,3-tricarboxylate. 2-Methylcitrate <=> (Z)-But-2-ene-1,2,3-tricarboxylate + H2O (R04424, EC 4.2.1.79). Catalysed by 2-methylcitrate dehydratase: A4S02_10365.
4) (Z)-But-2-ene-1,2,3-tricarboxylate <=> (2S,3R)-3-Hydroxybutane-1,2,3-tricarboxylate. (2S,3R)-3-Hydroxybutane-1,2,3-tricarboxylate <=> (Z)-But-2-ene-1,2,3-tricarboxylate + H2O (R04425, EC 4.2.1.99). Catalysed by aconitate hydratase A / 2-methylisocitrate dehydratase: A4S02_13295.
5) (2S,3R)-3-Hydroxybutane-1,2,3-tricarboxylate <=> Succinate. (2S,3R)-3-Hydroxybutane-1,2,3-tricarboxylate <=> Pyruvate + Succinate (R00409, EC 4.1.3.30). Catalysed by methylisocitrate lyase: A4S02_10355.
6) Succinate <=> Fumarate. Reaction R02164 (A4S02_12360, A4S02_12365, A4S02_12350, A4S02_12355), as in step 8 of reaction sequence 2.
7) Fumarate <=> (S)-Malate. Reaction R01082 (A4S02_13380, A4S02_05325), as in step 9 of reaction sequence 2.
8) (S)-Malate <=> Oxaloacetate. Reaction R00361 (A4S02_03730), as in step 10 of reaction sequence 2.

[Reaction sequence 14]
1) Chorismate <=> Anthranilate. Chorismate + Ammonia <=> Anthranilate + Pyruvate + H2O (R00985, EC 4.1.3.27). Catalysed by anthranilate synthase component I: A4S02_04085; anthranilate synthase component II: A4S02_04080. Alternatively: Chorismate + L-Glutamine <=> Anthranilate + Pyruvate + L-Glutamate (R00986, EC 4.1.3.27). Catalysed by anthranilate synthase component I: A4S02_04085; anthranilate synthase component II: A4S02_04080.
2) Anthranilate <=> N-(5-Phospho-D-ribosyl)anthranilate. N-(5-Phospho-D-ribosyl)anthranilate + Diphosphate <=> Anthranilate + 5-Phospho-alpha-D-ribose 1-diphosphate (R01073, EC 2.4.2.18). Catalysed by anthranilate phosphoribosyltransferase: A4S02_04075.
3) N-(5-Phospho-D-ribosyl)anthranilate <=> 1-(2-Carboxyphenylamino)-1-deoxy-D-ribulose 5-phosphate (R03509, EC 5.3.1.24). Catalysed by phosphoribosylanthranilate isomerase: A4S02_09200.
4) 1-(2-Carboxyphenylamino)-1-deoxy-D-ribulose 5-phosphate <=> Indoleglycerol phosphate. 1-(2-Carboxyphenylamino)-1-deoxy-D-ribulose 5-phosphate <=> Indoleglycerol phosphate + CO2 + H2O (R03508, EC 4.1.1.48). Catalysed by indole-3-glycerol phosphate synthase: A4S02_04070.
5) Indoleglycerol phosphate <=> L-Tryptophan. L-Serine + Indoleglycerol phosphate <=> L-Tryptophan + D-Glyceraldehyde 3-phosphate + H2O (R02722, EC 4.2.1.20). Catalysed by tryptophan synthase alpha chain: A4S02_11035; tryptophan synthase beta chain: A4S02_11040.

[Reaction sequence 15]
1) Glycerone phosphate <=> D-Glyceraldehyde 3-phosphate. D-Glyceraldehyde 3-phosphate <=> Glycerone phosphate (R01015, EC 5.3.1.1). Catalysed by triosephosphate isomerase (TIM): A4S02_04095.
2) D-Glyceraldehyde 3-phosphate <=> 3-Phospho-D-glyceroyl phosphate. D-Glyceraldehyde 3-phosphate + Orthophosphate + NAD+ <=> 3-Phospho-D-glyceroyl phosphate + NADH + H+ (R01061, EC 1.2.1.12). Catalysed by glyceraldehyde 3-phosphate dehydrogenase (phosphorylating): A4S02_12385.
3) 3-Phospho-D-glyceroyl phosphate <=> 3-Phospho-D-glycerate. ATP + 3-Phospho-D-glycerate <=> ADP + 3-Phospho-D-glyceroyl phosphate (R01512, EC 2.7.2.3). Catalysed by phosphoglycerate kinase: A4S02_12380.
4) 3-Phospho-D-glycerate <=> 2-Phospho-D-glycerate. 2-Phospho-D-glycerate <=> 3-Phospho-D-glycerate (R01518, EC 5.4.2.12). Catalysed by 2,3-bisphosphoglycerate-independent phosphoglycerate mutase: A4S02_02875.
5) 2-Phospho-D-glycerate <=> Phosphoenolpyruvate. 2-Phospho-D-glycerate <=> Phosphoenolpyruvate + H2O (R00658, EC 4.2.1.11). Catalysed by enolase 1/2/3: A4S02_03445.
6) Phosphoenolpyruvate <=> Pyruvate. ATP + Pyruvate <=> ADP + Phosphoenolpyruvate (R00200, EC 2.7.1.40). Catalysed by pyruvate kinase: A4S02_01075.

[Reaction sequence 16]
1) L-Aspartate <=> 4-Phospho-L-aspartate. Reaction R00480 (A4S02_03590), as in step 1 of reaction sequence 6.
2) 4-Phospho-L-aspartate <=> L-Aspartate 4-semialdehyde. Reaction R02291 (A4S02_12345), as in step 2 of reaction sequence 6.
3) L-Aspartate 4-semialdehyde <=> L-Homoserine. L-Homoserine + NAD+ <=> L-Aspartate 4-semialdehyde + NADH + H+ (R01773, EC 1.1.1.3). Catalysed by homoserine dehydrogenase: A4S02_08875. Alternatively: L-Homoserine + NADP+ <=> L-Aspartate 4-semialdehyde + NADPH + H+ (R01775, EC 1.1.1.3). Catalysed by homoserine dehydrogenase: A4S02_08875.
4) L-Homoserine <=> O-Phospho-L-homoserine. ATP + L-Homoserine <=> ADP + O-Phospho-L-homoserine (R01771, EC 2.7.1.39). Catalysed by homoserine kinase type II: A4S02_08050.
5) O-Phospho-L-homoserine <=> L-Threonine. O-Phospho-L-homoserine + H2O <=> L-Threonine + Orthophosphate (R01466, EC 4.2.3.1). Catalysed by threonine synthase: A4S02_06595.

[Reaction sequence 17]
1) UDP <=> dUDP. Reaction R02018 (A4S02_03260, A4S02_11400, A4S02_03265), as in step 7 of reaction sequence 9.
2) dUDP <=> dUTP. Reaction R02331 (A4S02_07975), as in step 8 of reaction sequence 9.
3) dUTP <=> dUMP. dUTP + H2O <=> dUMP + Diphosphate (R02100, EC 3.6.1.23). Catalysed by dUTP diphosphatase: A4S02_04155.
4) dUMP <=> dTMP. 5,10-Methylenetetrahydrofolate + dUMP + NADPH + H+ <=> Tetrahydrofolate + dTMP + NADP+ (R06613, EC 2.1.1.148). Catalysed by thymidylate synthase (FAD): A4S02_13395.
5) dTMP <=> dTDP. ATP + dTMP <=> ADP + dTDP (R02094, EC 2.7.4.9). Catalysed by dTMP kinase: A4S02_03680.
6) dTDP <=> dTTP. ATP + dTDP <=> ADP + dTTP (R02093, EC 2.7.4.6). Catalysed by nucleoside-diphosphate kinase: A4S02_07975.

[Reaction sequence 18]
1) L-Glutamate <=> N-Acetyl-L-glutamate. Acetyl-CoA + L-Glutamate <=> CoA + N-Acetyl-L-glutamate (R00259, EC 2.3.1.1). Catalysed by glutamate N-acetyltransferase / amino-acid N-acetyltransferase: A4S02_11965.
2) N-Acetyl-L-glutamate <=> N-Acetyl-L-glutamate 5-phosphate. ATP + N-Acetyl-L-glutamate <=> ADP + N-Acetyl-L-glutamate 5-phosphate (R02649, EC 2.7.2.8). Catalysed by acetylglutamate kinase: A4S02_01355.
3) N-Acetyl-L-glutamate 5-phosphate <=> N-Acetyl-L-glutamate 5-semialdehyde. N-Acetyl-L-glutamate 5-semialdehyde + Orthophosphate + NADP+ <=> N-Acetyl-L-glutamate 5-phosphate + NADPH + H+ (R03443, EC 1.2.1.38). Catalysed by N-acetyl-gamma-glutamyl-phosphate reductase: A4S02_10930.
4) N-Acetyl-L-glutamate 5-semialdehyde <=> N-Acetylornithine. N-Acetylornithine + 2-Oxoglutarate <=> N-Acetyl-L-glutamate 5-semialdehyde + L-Glutamate (R02283, EC 2.6.1.11). Catalysed by acetylornithine/N-succinyldiaminopimelate aminotransferase: A4S02_01695.
5) N-Acetylornithine <=> L-Ornithine. N-Acetylornithine + L-Glutamate <=> L-Ornithine + N-Acetyl-L-glutamate (R02282, EC 2.3.1.35). Catalysed by glutamate N-acetyltransferase / amino-acid N-acetyltransferase: A4S02_11965.

[Reaction sequence 19]
1) IMP <=> Xanthosine 5'-phosphate. IMP + NAD+ + H2O <=> Xanthosine 5'-phosphate + NADH + H+ (R01130, EC 1.1.1.205). Catalysed by IMP dehydrogenase: A4S02_05655.
2) Xanthosine 5'-phosphate <=> GMP. ATP + Xanthosine 5'-phosphate + Ammonia <=> AMP + Diphosphate + GMP (R01230, EC 6.3.5.2). Catalysed by GMP synthase (glutamine-hydrolysing): A4S02_00395. Alternatively: ATP + Xanthosine 5'-phosphate + L-Glutamine + H2O <=> AMP + Diphosphate + GMP + L-Glutamate (R01231, EC 6.3.5.2). Catalysed by GMP synthase (glutamine-hydrolysing): A4S02_00395.
3) GMP <=> GDP. ATP + GMP <=> ADP + GDP (R00332, EC 2.7.4.8). Catalysed by guanylate kinase: A4S02_01455.
4) GDP <=> GTP. ATP + GDP <=> ADP + GTP (R00330, EC 2.7.4.6). Catalysed by nucleoside-diphosphate kinase: A4S02_07975.

[Reaction sequence 20]
1) UMP <=> UDP. ATP + UMP <=> ADP + UDP (R00158, EC 2.7.4.22). Catalysed by uridylate kinase: A4S02_01265.
2) UDP <=> UTP. ATP + UDP <=> ADP + UTP (R00156, EC 2.7.4.6). Catalysed by nucleoside-diphosphate kinase: A4S02_07975.
3) UTP <=> CTP. ATP + UTP + Ammonia <=> ADP + Orthophosphate + CTP (R00571, EC 6.3.4.2). Catalysed by CTP synthase: A4S02_04105. Alternatively: ATP + UTP + L-Glutamine + H2O <=> ADP + Orthophosphate + CTP + L-Glutamate (R00573, EC 6.3.4.2). Catalysed by CTP synthase: A4S02_04105.
4) CTP <=> CDP. ATP + CDP <=> ADP + CTP (R00570, EC 2.7.4.6). Catalysed by nucleoside-diphosphate kinase: A4S02_07975.

[Reaction sequence 21]
1) beta-D-Glucose 6-phosphate <=> D-Glucono-1,5-lactone 6-phosphate. beta-D-Glucose 6-phosphate + NADP+ <=> D-Glucono-1,5-lactone 6-phosphate + NADPH + H+ (R02736, EC 1.1.1.363, 1.1.1.49). Catalysed by glucose-6-phosphate 1-dehydrogenase: A4S02_07565. Alternatively: beta-D-Glucose 6-phosphate + NAD+ <=> D-Glucono-1,5-lactone 6-phosphate + NADH + H+ (R10907, EC 1.1.1.363). Catalysed by glucose-6-phosphate 1-dehydrogenase: A4S02_07565.
2) D-Glucono-1,5-lactone 6-phosphate <=> 6-Phospho-D-gluconate. D-Glucono-1,5-lactone 6-phosphate + H2O <=> 6-Phospho-D-gluconate (R02035, EC 3.1.1.31). Catalysed by 6-phosphogluconolactonase: A4S02_00270; 6-phosphogluconolactonase: A4S02_03580.
3) 6-Phospho-D-gluconate <=> D-Ribulose 5-phosphate. 6-Phospho-D-gluconate + NADP+ <=> D-Ribulose 5-phosphate + CO2 + NADPH + H+ (R01528, EC 1.1.1.44). Catalysed by 6-phosphogluconate dehydrogenase: A4S02_00280. Alternatively: 6-Phospho-D-gluconate + NAD+ <=> D-Ribulose 5-phosphate + CO2 + NADH + H+ (R10221, EC 1.1.1.343). Catalysed by 6-phosphogluconate dehydrogenase: A4S02_00280.

[Reaction sequence 22]
1) Pantothenate <=> D-4'-Phosphopantothenate. ATP + Pantothenate <=> ADP + D-4'-Phosphopantothenate (R03018, EC 2.7.1.33). Catalysed by type III pantothenate kinase: A4S02_06340.
2) D-4'-Phosphopantothenate <=> (R)-4'-Phosphopantothenoyl-L-cysteine. CTP + D-4'-Phosphopantothenate + L-Cysteine <=> CMP + Diphosphate + (R)-4'-Phosphopantothenoyl-L-cysteine (R04231, EC 6.3.2.5). Catalysed by phosphopantothenoylcysteine decarboxylase / phosphopantothenate---cysteine ligase: A4S02_04150.
3) (R)-4'-Phosphopantothenoyl-L-cysteine <=> Pantetheine 4'-phosphate. (R)-4'-Phosphopantothenoyl-L-cysteine <=> Pantetheine 4'-phosphate + CO2 (R03269, EC 4.1.1.36). Catalysed by phosphopantothenoylcysteine decarboxylase / phosphopantothenate---cysteine ligase: A4S02_04150.
4) Pantetheine 4'-phosphate <=> Dephospho-CoA. ATP + Pantetheine 4'-phosphate <=> Diphosphate + Dephospho-CoA (R03035, EC 2.7.7.3). Catalysed by pantetheine-phosphate adenylyltransferase: A4S02_13690.
5) Dephospho-CoA <=> CoA. ATP + Dephospho-CoA <=> ADP + CoA (R00130, EC 2.7.1.24). Catalysed by dephospho-CoA kinase: A4S02_02290.

[Reaction sequence 23]
1) Pimeloyl-[acyl-carrier protein] <=> 8-Amino-7-oxononanoate. Pimeloyl-[acyl-carrier protein] + L-Alanine <=> 8-Amino-7-oxononanoate + Acyl-carrier protein + CO2 (R10124, EC 2.3.1.47). Catalysed by 8-amino-7-oxononanoate synthase: A4S02_03410.
2) New starting compound: Pimeloyl-CoA <=> 8-Amino-7-oxononanoate. Pimeloyl-CoA + L-Alanine <=> 8-Amino-7-oxononanoate + CoA + CO2 (R03210, EC 2.3.1.47). Catalysed by 8-amino-7-oxononanoate synthase: A4S02_03410.
3) 8-Amino-7-oxononanoate <=> 7,8-Diaminononanoate. S-Adenosyl-L-methionine + 8-Amino-7-oxononanoate <=> S-Adenosyl-4-methylthio-2-oxobutanoate + 7,8-Diaminononanoate (R03231, EC 2.6.1.62). Catalysed by adenosylmethionine---8-amino-7-oxononanoate aminotransferase: A4S02_03405.
4) 7,8-Diaminononanoate <=> Dethiobiotin. ATP + 7,8-Diaminononanoate + CO2 <=> ADP + Orthophosphate + Dethiobiotin (R03182, EC 6.3.3.3). Catalysed by dethiobiotin synthetase: A4S02_03420.
5) Dethiobiotin <=> Biotin. Dethiobiotin + Sulfur donor + 2 S-Adenosyl-L-methionine + 2 e- + 2 H+ <=> Biotin + 2 L-Methionine + 2 5'-Deoxyadenosine (R01078, EC 2.8.1.6). Catalysed by biotin synthase: A4S02_03750.

[Reaction sequence 24]
1) GTP <=> (8S)-3',8-Cyclo-7,8-dihydroguanosine 5'-triphosphate. GTP + S-Adenosyl-L-methionine + Reduced acceptor <=> (8S)-3',8-Cyclo-7,8-dihydroguanosine 5'-triphosphate + 5'-Deoxyadenosine + L-Methionine + Acceptor (R09394, EC 4.1.99.22). Catalysed by GTP 3',8-cyclase: A4S02_03550.
2) (8S)-3',8-Cyclo-7,8-dihydroguanosine 5'-triphosphate <=> Precursor Z. (8S)-3',8-Cyclo-7,8-dihydroguanosine 5'-triphosphate + H2O <=> Precursor Z + Diphosphate (R11372, EC 4.6.1.17). Catalysed by cyclic pyranopterin monophosphate synthase: A4S02_04065.
3) Precursor Z <=> Molybdopterin. Precursor Z + 2 Thiocarboxy-[sulfur-carrier protein] <=> Molybdopterin + 2 Sulfur-carrier protein (R09395, EC 2.8.1.12). Catalysed by molybdopterin synthase catalytic subunit: A4S02_03400.
4) Molybdopterin <=> Adenylated molybdopterin. ATP + Molybdopterin <=> Diphosphate + Adenylated molybdopterin (R09726, EC 2.7.7.75). Catalysed by molybdopterin adenylyltransferase: A4S02_07325.
5) Adenylated molybdopterin <=> Molybdoenzyme molybdenum cofactor. Adenylated molybdopterin + Molybdate <=> Molybdoenzyme molybdenum cofactor + AMP + H2O (R09735, EC 2.10.1.1). Catalysed by molybdopterin molybdotransferase: A4S02_03430, A4S02_05525.

[Reaction sequence 25]
1) IMP <=> N6-(1,2-Dicarboxyethyl)-AMP. GTP + IMP + L-Aspartate <=> GDP + Orthophosphate + N6-(1,2-Dicarboxyethyl)-AMP (R01135, EC 6.3.4.4). Catalysed by adenylosuccinate synthase: A4S02_11015.
2) N6-(1,2-Dicarboxyethyl)-AMP <=> AMP. N6-(1,2-Dicarboxyethyl)-AMP <=> Fumarate + AMP (R01083, EC 4.3.2.2). Catalysed by adenylosuccinate lyase: A4S02_04005.
3) AMP <=> ADP. ATP + AMP <=> 2 ADP (R00127, EC 2.7.4.3). Catalysed by adenylate kinase: A4S02_02705.
4) ADP <=> ATP. ATP + NDP <=> ADP + Nucleoside triphosphate (R00331, EC 2.7.4.6). Catalysed by nucleoside-diphosphate kinase: A4S02_07975.

[Reaction sequence 26 (genes listed for only part of it)]
1) D-Fructose 6-phosphate + D-Glyceraldehyde 3-phosphate <=> D-Erythrose 4-phosphate + D-Xylulose 5-phosphate (R01067, EC 2.2.1.1). Catalysed by transketolase: A4S02_00290, A4S02_12390.
2) D-Erythrose 4-phosphate + D-Fructose 6-phosphate <=> Sedoheptulose 7-phosphate + D-Glyceraldehyde 3-phosphate. Sedoheptulose 7-phosphate + D-Glyceraldehyde 3-phosphate <=> D-Erythrose 4-phosphate + D-Fructose 6-phosphate (R08575, EC 2.2.1.2). Catalysed by transaldolase / glucose-6-phosphate isomerase: A4S02_00285.
3) Sedoheptulose 7-phosphate + D-Glyceraldehyde 3-phosphate <=> D-Ribose 5-phosphate + D-Xylulose 5-phosphate (R01641, EC 2.2.1.1). Catalysed by transketolase: A4S02_00290, A4S02_12390.
4) D-Xylulose 5-phosphate <=> D-Ribulose 5-phosphate. D-Ribulose 5-phosphate <=> D-Xylulose 5-phosphate (R01529, EC 5.1.3.1). Catalysed by ribulose-phosphate 3-epimerase: A4S02_02315.
5) D-Ribulose 5-phosphate <=> D-Ribose 5-phosphate. Reaction R01056. No gene is listed for this step.

[Reaction sequence 27]
1) Sulfate <=> Adenylyl sulfate. ATP + Sulfate <=> Diphosphate + Adenylyl sulfate (R00529, EC 2.7.7.4). Catalysed by bifunctional enzyme CysN/CysC: A4S02_03770; sulfate adenylyltransferase subunit 2: A4S02_03765.
2) Adenylyl sulfate <=> 3'-Phosphoadenylyl sulfate. ATP + Adenylyl sulfate <=> ADP + 3'-Phosphoadenylyl sulfate (R00509, EC 2.7.1.25). Catalysed by bifunctional enzyme CysN/CysC: A4S02_03770.
3) 3'-Phosphoadenylyl sulfate <=> Sulfite. Thioredoxin + 3'-Phosphoadenylyl sulfate <=> Thioredoxin disulfide + Sulfite + Adenosine 3',5'-bisphosphate (R02021, EC 1.8.4.8). Catalysed by phosphoadenosine phosphosulfate reductase: A4S02_03760.
4) Sulfite <=> Hydrogen sulfide. Hydrogen sulfide + 3 NADP+ + 3 H2O <=> Sulfite + 3 NADPH + 3 H+ (R00858, EC 1.8.1.2). Catalysed by sulfite reductase (NADPH) flavoprotein alpha-component: A4S02_08480; sulfite reductase (NADPH) hemoprotein beta-component: A4S02_03780.

[Reaction sequence 28]
1) Glycine + Lipoylprotein <=> [Protein]-S8-aminomethyldihydrolipoyllysine + CO2 (R03425, EC 1.4.4.2). Catalysed by glycine cleavage system P protein (glycine dehydrogenase): A4S02_13735.
2) [Protein]-S8-aminomethyldihydrolipoyllysine + Tetrahydrofolate <=> Dihydrolipoylprotein + 5,10-Methylenetetrahydrofolate + Ammonia (R04125, EC 2.1.2.10). Catalysed by glycine cleavage system T protein (aminomethyltransferase): gcvT (A4S02_13725).
3) Dihydrolipoylprotein <=> Lipoylprotein. Dihydrolipoylprotein + NAD+ <=> Lipoylprotein + NADH + H+ (R03815, EC 1.8.1.4). Catalysed by dihydrolipoyl dehydrogenase: A4S02_01880, A4S02_04045.
4) From the substrate of step 2: Glycine + Tetrahydrofolate <=> Ammonia + 5,10-Methylenetetrahydrofolate. Glycine + Tetrahydrofolate + NAD+ <=> 5,10-Methylenetetrahydrofolate + Ammonia + CO2 + NADH + H+ (R01221, EC 1.4.1.27). Catalysed by glycine cleavage system P protein (glycine dehydrogenase): A4S02_13735; dihydrolipoyl dehydrogenase: A4S02_01880, A4S02_04045; glycine cleavage system T protein (aminomethyltransferase): gcvT; glycine cleavage system H protein: A4S02_13730.

[Reaction sequence 29]
1) 3-Methyl-2-oxobutanoic acid + Acetyl-CoA <=> alpha-Isopropylmalate. alpha-Isopropylmalate + CoA <=> Acetyl-CoA + 3-Methyl-2-oxobutanoic acid + H2O (R01213, EC 2.3.3.13). Catalysed by 2-isopropylmalate synthase: A4S02_12590.
2) alpha-Isopropylmalate => (2R,3S)-3-Isopropylmalate. alpha-Isopropylmalate <=> 2-Isopropylmaleate + H2O (R03968, EC 4.2.1.33). Catalysed by 3-isopropylmalate/(R)-2-methylmalate dehydratase large subunit: A4S02_06785; 3-isopropylmalate/(R)-2-methylmalate dehydratase small subunit: A4S02_06780. Then: (2R,3S)-3-Isopropylmalate <=> 2-Isopropylmaleate + H2O (R04001, EC 4.2.1.33). Catalysed by 3-isopropylmalate/(R)-2-methylmalate dehydratase large subunit: A4S02_06785; 3-isopropylmalate/(R)-2-methylmalate dehydratase small subunit: A4S02_06780.
3) (2R,3S)-3-Isopropylmalate <=> 4-Methyl-2-oxopentanoate. (2R,3S)-3-Isopropylmalate + NAD+ <=> (2S)-2-Isopropyl-3-oxosuccinate + NADH + H+ (R04426, EC 1.1.1.85). Catalysed by 3-isopropylmalate dehydrogenase: A4S02_06775. Then: 4-Methyl-2-oxopentanoate + CO2 <=> (2S)-2-Isopropyl-3-oxosuccinate (R01652). Non-enzymatic.

[Reaction sequence 30 (genes listed for only part of it)]
1) Acetyl-CoA <=> Malonyl-CoA. ATP + Acetyl-CoA + HCO3- <=> ADP + Orthophosphate + Malonyl-CoA (R00742, EC 6.4.1.2). Catalysed by acetyl-CoA carboxylase, biotin carboxylase subunit: A4S02_13250; acetyl-CoA carboxylase carboxyl transferase subunit alpha: A4S02_01990; acetyl-CoA carboxylase carboxyl transferase subunit beta: A4S02_11850; acetyl-CoA carboxylase biotin carboxyl carrier protein: A4S02_13255.
2) Malonyl-CoA <=> Malonyl-[acyl-carrier protein]. Malonyl-CoA + Acyl-carrier protein <=> CoA + Malonyl-[acyl-carrier protein] (R01626, EC 2.3.1.39). Catalysed by [acyl-carrier-protein] S-malonyltransferase: A4S02_03835.
3) From the substrate of step 1: Acetyl-CoA <=> Acetyl-[acyl-carrier protein]. Reaction R01624. No gene is listed for this step.
4) Acetyl-[acyl-carrier protein] + Malonyl-[acyl-carrier protein] <=> Acetoacetyl-[acp]. Reaction R04355 (A4S02_03820), as in step 1 of reaction sequence 1.
  Alternative to steps 3-4: Acetyl-CoA + Malonyl-[acyl-carrier protein] <=> Acetoacetyl-[acp]. Acetyl-CoA + Malonyl-[acyl-carrier protein] <=> Acetoacetyl-[acp] + CoA + CO2 (R10707, EC 2.3.1.180). Catalysed by 3-oxoacyl-[acyl-carrier-protein] synthase III: A4S02_06720.

[Reaction sequence 31]
1) Pyruvate + Thiamin diphosphate => 2-(alpha-Hydroxyethyl)thiamine diphosphate. Pyruvate + Thiamin diphosphate <=> 2-(alpha-Hydroxyethyl)thiamine diphosphate + CO2 (R00014, EC 1.2.4.1, 2.2.1.6, 4.1.1.1). Catalysed by pyruvate dehydrogenase E1 component subunit alpha: A4S02_04060; pyruvate dehydrogenase E1 component subunit beta: A4S02_04055; pyruvate decarboxylase: A4S02_00090; acetolactate synthase I/II/III large subunit: A4S02_07775, A4S02_10255; acetolactate synthase I/III small subunit: A4S02_07770.
2) 2-(alpha-Hydroxyethyl)thiamine diphosphate + Enzyme N6-(lipoyl)lysine <=> [Dihydrolipoyllysine-residue acetyltransferase] S-acetyldihydrolipoyllysine + Thiamin diphosphate (R03270, EC 1.2.4.1). Catalysed by pyruvate dehydrogenase E1 component subunit alpha: A4S02_04060; pyruvate dehydrogenase E1 component subunit beta: A4S02_04055.
3) [Dihydrolipoyllysine-residue acetyltransferase] S-acetyldihydrolipoyllysine => Acetyl-CoA + Enzyme N6-(dihydrolipoyl)lysine. Acetyl-CoA + Enzyme N6-(dihydrolipoyl)lysine <=> CoA + [Dihydrolipoyllysine-residue acetyltransferase] S-acetyldihydrolipoyllysine (R02569, EC 2.3.1.12). Catalysed by pyruvate dehydrogenase E2 component (dihydrolipoyllysine-residue acetyltransferase): A4S02_00960, A4S02_04050.
  Alternative to steps 1-3: Pyruvate <=> Acetyl-CoA. Pyruvate + CoA + NAD+ <=> Acetyl-CoA + CO2 + NADH + H+ (R00209, EC 1.2.1.104). Catalysed by pyruvate dehydrogenase E1 component subunit alpha: A4S02_04060; pyruvate dehydrogenase E1 component subunit beta: A4S02_04055; dihydrolipoyl dehydrogenase: A4S02_01880, A4S02_04045; pyruvate dehydrogenase E2 component (dihydrolipoyllysine-residue acetyltransferase): A4S02_00960, A4S02_04050. Alternatively: 2 Reduced ferredoxin + Acetyl-CoA + CO2 + 2 H+ <=> 2 Oxidized ferredoxin + Pyruvate + CoA (R01196, EC 1.2.7.1). Catalysed by pyruvate-ferredoxin/flavodoxin oxidoreductase: A4S02_05465. Alternatively: Pyruvate + CoA + Oxidized flavodoxin <=> Acetyl-CoA + CO2 + Reduced flavodoxin (R10866, EC 1.2.8.1). Catalysed by pyruvate-ferredoxin/flavodoxin oxidoreductase: A4S02_05465.
4) Enzyme N6-(dihydrolipoyl)lysine <=> Enzyme N6-(lipoyl)lysine. Reaction R07618 (A4S02_01880, A4S02_04045), as in step 6 of reaction sequence 2.

[Reaction sequence 32]
1) D-Glucose 1-phosphate <=> dTDP-glucose. dTTP + D-Glucose 1-phosphate <=> Diphosphate + dTDP-glucose (R02328, EC 2.7.7.24). Catalysed by glucose-1-phosphate thymidylyltransferase: A4S02_11765.
2) dTDP-glucose <=> dTDP-4-oxo-6-deoxy-D-glucose. dTDP-glucose <=> dTDP-4-oxo-6-deoxy-D-glucose + H2O (R06513, EC 4.2.1.46). Catalysed by dTDP-glucose 4,6-dehydratase: A4S02_11760.
3) dTDP-4-oxo-6-deoxy-D-glucose <=> dTDP-4-dehydro-beta-L-rhamnose (R06514, EC 5.1.3.13). Catalysed by dTDP-4-dehydrorhamnose 3,5-epimerase: A4S02_11770.
4) dTDP-4-dehydro-beta-L-rhamnose <=> dTDP-L-rhamnose. dTDP-L-rhamnose + NADP+ <=> dTDP-4-dehydro-beta-L-rhamnose + NADPH + H+ (R02777, EC 1.1.1.133). Catalysed by dTDP-4-dehydrorhamnose reductase: A4S02_11775.

[Reaction sequence 33]
1) 3-Phospho-D-glycerate <=> 3-Phosphonooxypyruvate. 3-Phospho-D-glycerate + NAD+ <=> 3-Phosphonooxypyruvate + NADH + H+ (R01513, EC 1.1.1.95). Catalysed by D-3-phosphoglycerate dehydrogenase / 2-oxoglutarate reductase: A4S02_03900.
2) 3-Phosphonooxypyruvate <=> O-Phospho-L-serine. O-Phospho-L-serine + 2-Oxoglutarate <=> 3-Phosphonooxypyruvate + L-Glutamate (R04173, EC 2.6.1.52). Catalysed by phosphoserine aminotransferase: A4S02_12315.
3) O-Phospho-L-serine <=> L-Serine. O-Phospho-L-serine + H2O <=> L-Serine + Orthophosphate (R00582, EC 3.1.3.3). Catalysed by phosphoserine phosphatase: A4S02_07785.

[Reaction sequence 34]
1) L-Glutamate <=> L-Glutamyl 5-phosphate. ATP + L-Glutamate <=> ADP + L-Glutamyl 5-phosphate (R00239, EC 2.7.2.11). Catalysed by glutamate 5-kinase: A4S02_07550.
2) L-Glutamyl 5-phosphate <=> L-Glutamate 5-semialdehyde. L-Glutamate 5-semialdehyde + Orthophosphate + NADP+ <=> L-Glutamyl 5-phosphate + NADPH + H+ (R03313, EC 1.2.1.41). Catalysed by glutamate-5-semialdehyde dehydrogenase: A4S02_10290.
3) L-Glutamate 5-semialdehyde <=> (S)-1-Pyrroline-5-carboxylate. L-Glutamate 5-semialdehyde <=> (S)-1-Pyrroline-5-carboxylate + H2O (R03314). Non-enzymatic.
4) (S)-1-Pyrroline-5-carboxylate <=> L-Proline. L-Proline + NADP+ <=> (S)-1-Pyrroline-5-carboxylate + NADPH + H+ (R01251, EC 1.5.1.2). Catalysed by pyrroline-5-carboxylate reductase: A4S02_12005.

[Reaction sequence 35]
1) Nitrate <=> Nitrite. Nitrite + Acceptor + H2O <=> Nitrate + Reduced acceptor (R00798, EC 1.7.99.-). Catalysed by nitrate reductase / nitrite oxidoreductase, alpha subunit: A4S02_08440; nitrate reductase / nitrite oxidoreductase, beta subunit: A4S02_08435; nitrate reductase gamma subunit: A4S02_08425. Alternatively: Nitrate + Hydroquinone <=> Nitrite + Quinone + H2O (R09497, EC 1.7.5.1). Catalysed by nitrate reductase / nitrite oxidoreductase, alpha subunit: A4S02_08440; nitrate reductase / nitrite oxidoreductase, beta subunit: A4S02_08435; nitrate reductase gamma subunit: A4S02_08425.
2) Nitrite <=> Ammonia. Ammonia + 3 NAD+ + 2 H2O <=> Nitrite + 3 NADH + 3 H+ (R00787, EC 1.7.1.15). Catalysed by nitrite reductase (NADH) large subunit: A4S02_08475.

[Reaction sequence 36]
1) Phosphatidylethanolamine <=> Phosphatidyl-N-methylethanolamine. S-Adenosyl-L-methionine + Phosphatidylethanolamine <=> S-Adenosyl-L-homocysteine + Phosphatidyl-N-methylethanolamine (R02056, EC 2.1.1.17). Catalysed by phosphatidylethanolamine/phosphatidyl-N-methylethanolamine N-methyltransferase: A4S02_06630.
2) Phosphatidyl-N-methylethanolamine <=> Phosphatidyl-N-dimethylethanolamine. S-Adenosyl-L-methionine + Phosphatidyl-N-methylethanolamine <=> S-Adenosyl-L-homocysteine + Phosphatidyl-N-dimethylethanolamine (R03424, EC 2.1.1.71). Catalysed by phosphatidylethanolamine/phosphatidyl-N-methylethanolamine N-methyltransferase: A4S02_06630.
3) Phosphatidyl-N-dimethylethanolamine <=> Phosphatidylcholine. S-Adenosyl-L-methionine + Phosphatidyl-N-dimethylethanolamine <=> S-Adenosyl-L-homocysteine + Phosphatidylcholine (R01320, EC 2.1.1.71). Catalysed by phosphatidylethanolamine/phosphatidyl-N-methylethanolamine N-methyltransferase: A4S02_06630.

[Reaction sequence 37]
1) Phosphatidate <=> CDP-diacylglycerol. CTP + Phosphatidate <=> Diphosphate + CDP-diacylglycerol (R01799, EC 2.7.7.41). Catalysed by phosphatidate cytidylyltransferase: A4S02_01280.
2) CDP-diacylglycerol <=> Phosphatidylserine. CDP-diacylglycerol + L-Serine <=> CMP + Phosphatidylserine (R01800, EC 2.7.8.8). Catalysed by CDP-diacylglycerol---serine O-phosphatidyltransferase: A4S02_01950.
3) Phosphatidylserine <=> Phosphatidylethanolamine. Phosphatidylserine <=> Phosphatidylethanolamine + CO2 (R02055, EC 4.1.1.65). Catalysed by phosphatidylserine decarboxylase: A4S02_01955.

[Reaction sequence 38]
1) Carbamoyl phosphate + L-Ornithine <=> L-Citrulline. Carbamoyl phosphate + L-Ornithine <=> Orthophosphate + L-Citrulline (R01398, EC 2.1.3.3). Catalysed by ornithine carbamoyltransferase: A4S02_01690.

The pathway described above: Metabolic pathways - Acetobacter ascendens
KEGG pathway aasc01100
